EMBL GEMs Bartonella bacilliformis Ver097: Threonine and Lysine Metabolism
Organism: Bartonella bacilliformis Ver097
11 reactions and 11 genes.
The model file names no subsystems; reactions are grouped by the subsystem or pathway that their identifiers have in BiGG, VMH, KEGG or MetaCyc, so a group may be only a fragment of its pathway.

1. Aspartate kinase, EC 2.7.2.4
   L-Aspartate + ATP ⇌ 4-Phospho-L-aspartate + ADP  (cytosol)
   Genes: WP_041849260.1

2. Aspartate-semialdehyde dehydrogenase, EC 1.2.1.11
   L-Aspartate 4-semialdehyde + NADP+ + Phosphate ⇌ 4-Phospho-L-aspartate + H+ + NADPH  (cytosol)
   Genes: WP_041849832.1

3. L-allo-threonine dehydrogenase, EC 1.1.1.381
   L-Allo-threonine + NADP+ ⇌ L-2-Amino-3-oxobutanoate + H+ + NADPH  (cytosol)

4. Homoserine dehydrogenase (NADPH), EC 1.1.1.3
   L-Homoserine + NADP+ ⇌ L-Aspartate 4-semialdehyde + H+ + NADPH  (cytosol)
   Genes: WP_041849836.1

5. Dihydrodipicolinate synthase
   L-Aspartate 4-semialdehyde + Pyruvate → 2,3-Dihydrodipicolinate + H+ + 2 H2O  (cytosol)
   Genes: WP_041849339.1

6. Dihydrodipicolinate reductase (NADPH), EC 1.3.1.26
   2,3-Dihydrodipicolinate + H+ + NADPH → NADP+ + 2,3,4,5-Tetrahydrodipicolinate  (cytosol)
   Genes: WP_041849805.1

7. Tetrahydrodipicolinate succinylase, EC 2.3.1.117
   H2O + Succinyl-CoA + 2,3,4,5-Tetrahydrodipicolinate → CoA + N-Succinyl-2-L-amino-6-oxoheptanedioate  (cytosol)
   Genes: WP_041848960.1

8. Succinyldiaminopimelate transaminase, EC 2.6.1.17
   2-Oxoglutarate + N-Succinyl-LL-2,6-diaminoheptanedioate ⇌ L-Glutamate + N-Succinyl-2-L-amino-6-oxoheptanedioate  (cytosol)
   Genes: WP_041848931.1

9. Succinyl-diaminopimelate desuccinylase, EC 3.5.1.18
   H2O + N-Succinyl-LL-2,6-diaminoheptanedioate → LL-2,6-Diaminoheptanedioate + Succinate  (cytosol)
   Genes: WP_041848970.1

10. Diaminopimelate epimerase, EC 5.1.1.7
   LL-2,6-Diaminoheptanedioate ⇌ Meso-2,6-Diaminoheptanedioate  (cytosol)
   Genes: WP_041849021.1

11. Diaminopimelate decarboxylase, EC 4.1.1.20
   Meso-2,6-Diaminoheptanedioate + H+ → CO2 + L-Lysine  (cytosol)
   Genes: WP_041849055.1 or WP_041849570.1